One subsystem of KBase model GCF_001028705.1, a genome-scale metabolic model of Croceicoccus naphthovorans: 3 reactions and 4 genes.
The model file names no subsystems; reactions are grouped by the subsystem or pathway that their identifiers have in BiGG, VMH, KEGG or MetaCyc, so a group may be only a fragment of its pathway.

1. (R)-3-Hydroxybutanoate:NAD+ oxidoreductase, EC 1.1.1.30
   NAD + (R)-3-Hydroxybutanoate <-> NADH + H+ + Acetoacetate  (cytosol)
   Genes: AB433_RS11635
   KEGG R01361

2. succinyl-CoA:acetoacetate CoA-transferase, EC 2.8.3.5
   Succinyl-CoA + Acetoacetate <-> Succinate + Acetoacetyl-CoA  (cytosol)
   Genes: AB433_RS00250 or AB433_RS00260
   KEGG R00410

3. (S)-3-hydroxy-3-methylglutaryl-CoA acetoacetate-lyase (acetyl-CoA-forming), EC 4.1.3.4
   HMG-CoA <-> Acetyl-CoA + Acetoacetate  (cytosol)
   Genes: AB433_RS12290
   KEGG R01360

Subsystem: Synthesis and degradation of ketone bodies